One subsystem of 213.62 (emmamglass/Bacterial_Pathogens_GENRE_Database), a genome-scale metabolic model of Helicobacter cinaedi: 6 reactions and 1 gene.
The model file names no subsystems; reactions are grouped by the subsystem or pathway that their identifiers have in BiGG, VMH, KEGG or MetaCyc, so a group may be only a fragment of its pathway.
Identifiers like hcp:HCN_2072 are KEGG genes, often of other species, which seem to stand in for this genome's matching genes.

reaction | equation | compartment | EC | gene rule | PMID
2-(2'-methylthio)ethylmalate hydroxymutase | 2-(2'-Methylthio)ethylmalate <-> 3-(2'-Methylthio)ethylmalate | cytosol | 5.4.4.- | hcp:HCN_2072 | -
2-(3'-methylthio)heptylmalate hydroxymutase | 2-(7'-Methylthio)heptylmalate <-> 3-(7'-Methylthio)heptylmalate | cytosol | 5.4.4.- | hcp:HCN_2072 | -
2-(3'-methylthio)butylmalate hydroxymutase | 2-(4'-Methylthio)butylmalate <-> 3-(4'-Methylthio)butylmalate | cytosol | 5.4.4.- | hcp:HCN_2072 | -
2-(3'-methylthio)pentylmalate hydroxymutase | 2-(5'-Methylthio)pentylmalate <-> 3-(5'-Methylthio)pentylmalate | cytosol | 5.4.4.- | hcp:HCN_2072 | -
2-(3'-methylthio)hexylmalate hydroxymutase | 2-(6'-Methylthio)hexylmalate <-> 3-(6'-Methylthio)hexylmalate | cytosol | 5.4.4.- | hcp:HCN_2072 | -
2-(3'-methylthio)propylmalate hydroxymutase | 2-(3'-Methylthio)propylmalate <-> 3-(3'-Methylthio)propylmalate | cytosol | 5.4.4.- | hcp:HCN_2072 | -

Subsystem: Glucosinolate biosynthesis